Organism: Homo sapiens
Category: Metabolic

Reactions and transport:
1. NADH + Dihydroxyacetone phosphate + Hydrogen Ion => NAD + Glycerol 3-phosphate; catalyst: Glycerol-3-phosphate dehydrogenase [NAD(+)], cytoplasmic (GPD1)
2. Eicosanoyl-CoA + Glycerol 3-phosphate => Coenzyme A + LPA(20:0/0:0); catalyst: Glycerol-3-phosphate acyltransferase 1, mitochondrial (GPAM)
3. LPA(20:0/0:0) + Tridecanoyl-CoA => Coenzyme A + PA(20:0/13:0); catalyst: 1-acyl-sn-glycerol-3-phosphate acyltransferase alpha (AGPAT1)
4. Water + PA(20:0/13:0) => Phosphate + DG(20:0/13:0/0:0); catalyst: Phosphatidate phosphatase LPIN1 (LPIN1)
5. Anteisotridecanoyl-CoA + DG(20:0/13:0/0:0) => Coenzyme A + TG(20:0/13:0/a-13:0); catalyst: Diacylglycerol O-acyltransferase 1 (DGAT1)

Linked pathways:
Glycolysis via Dihydroxyacetone phosphate

Proteins:
Glycerol-3-phosphate acyltransferase 1, mitochondrial (GPAM, Q9HCL2); Glycerol-3-phosphate dehydrogenase [NAD(+)], cytoplasmic (GPD1, P21695); 1-acyl-sn-glycerol-3-phosphate acyltransferase alpha (AGPAT1, Q99943); Diacylglycerol O-acyltransferase 1 (DGAT1, O75907); Phosphatidate phosphatase LPIN1 (LPIN1, Q14693)

Metabolites:
Anteisotridecanoyl-CoA; Coenzyme A; DG(20:0/13:0/0:0); Dihydroxyacetone phosphate; Eicosanoyl-CoA; Glycerol 3-phosphate; Hydrogen Ion; LPA(20:0/0:0); NAD; NADH; PA(20:0/13:0); Phosphate; TG(20:0/13:0/a-13:0); Tridecanoyl-CoA; Water

Summary:
A triglyceride (TG, triacylglycerol, TAG, or triacylglyceride) is an ester derived from glycerol and three fatty acids. Triglycerides are the main constituents of body fat in humans and other animals, as well as vegetable fat. They are also present in the blood to enable the bidirectional transference of adipose fat and blood glucose from the liver, and are a major component of human skin oils. (Wikipedia) De novo biosynthesis of triglycerides is also known as the phosphatidic acid pathway, and it is mainly associated with the liver and adipose tissue. All membrane-localized enzymes are coloured dark green in the image. First, dihydroxyacetone phosphate (or glycerone phosphate) from glycolysis is used by the cytosolic enzyme glycerol-3-phosphate dehydrogenase [NAD(+)] to synthesize sn-glycerol 3-phosphate. Second, the mitochondrial outer membrane enzyme glycerol-3-phosphate acyltransferase esterifies an acyl-group to the sn-1 position of sn-glycerol 3-phosphate to form 1-acyl-sn-glycerol 3-phosphate (lysophosphatidic acid or LPA). The next three steps are localized to the endoplasmic reticulum membrane. The enzyme 1-acyl-sn-glycerol-3-phosphate acyltransferase converts LPA into phosphatidic acid (1,2-diacyl-sn-glycerol 3-phosphate) by esterifying an acyl-group to the sn-2 position of the glycerol backbone. Next, magnesium-dependent phosphatidate phosphatase catalyzes the conversion of phosphatidic acid into diacylglycerol. Last, the enzyme diacylglycerol O-acyltransferase synthesizes triacylglycerol from diacylglycerol and a fatty acyl-CoA.

References:
PMID 18238778, PMID 21873652, PMID 16214399, PMID 8944226, PMID 24549054, PMID 7772607, PMID 14702039, PMID 17974005

Pathway: De Novo Triacylglycerol Biosynthesis TG(20:0/13:0/a-13:0) (SMP0033634, PW034536)